Teichoic Acid Biosynthesis in an organism or community that the file does not name
Subsystem of target_model_Cluster29_nrps (kaist-sbml/gem), a genome-scale metabolic model of an organism or community that the file does not name. It holds 5 reactions.

- CTP + Glycerol 3-phosphate + H+ -> CDPglycerol + Diphosphate in the cytoplasm. glycerol-3-phosphate cytidylyltransferase (EC 2.7.7.39), no gene assigned.
- UDP-N-acetyl-D-mannosamine + 25 CDPglycerol + N-Acetyl-D-glucosamine -> 25 CMP + 26 H+ + UDP + glycerol teichoic acid (n=25), unlinked, unsubstituted in the cytoplasm. glycerol teichoic acid synthesis (no sub, n=25), no gene assigned.
- UDP-N-acetyl-D-mannosamine + 25 D-Alanine + 25 CDPglycerol + 25 ATP + N-Acetyl-D-glucosamine -> glycerol teichoic acid (n=25), unlinked, D-ala substituted + 25 CMP + 26 H+ + UDP + 25 Diphosphate + 25 AMP in the cytoplasm. glycerol techoic acid synthesis (D-ala, n=25), no gene assigned.
- UDP-N-acetyl-D-mannosamine + 25 CDPglycerol + 25 UDPglucose + N-Acetyl-D-glucosamine -> 25 CMP + glycerol teichoic acid (n=25), unlinked, glucose substituted + 51 H+ + 26 UDP in the cytoplasm. glycerol teichoic acid synthesis (n=25, glucose sub), no gene assigned.
- 2 H2O + UDP-N-acetyl-D-glucosamine -> 2 H+ + UMP + N-Acetyl-D-glucosamine + Phosphate in the cytoplasm. Tag O reaction for initiation of teichoic acid, no gene assigned.